One subsystem of GCF_000008765.1-checkpoint (canc1993/cheshire-gapfilling), a genome-scale metabolic model of an organism or community that the file does not name: 13 reactions and 16 genes.
The model file names no subsystems; reactions are grouped by the subsystem or pathway that their identifiers have in BiGG, VMH, KEGG or MetaCyc, so a group may be only a fragment of its pathway.

- Cys-Gly + H2O -> L-Cysteine + Glycine in the cytosol. Alanyl aminopeptidase (cys-gly) (EC 3.4.13.18), encoded by NP_348851.1.
- O-Acetyl-L-serine + Reduced thioredoxin + Thiosulfate <-> Acetate + L-Cysteine + H+ + Sulfite + Oxidized thioredoxin in the cytosol. Cysteine synthase  Thiosulfate (EC 2.5.1.47, 2.5.1.49, 4.2.99.8), encoded by NP_348852.1.
- L-Cysteine + H2O -> Hydrogen sulfide + Ammonium + Pyruvate in the cytosol. Cysteine Desulfhydrase (EC 4.4.1.8), encoded by G_NP_347030_1 or NP_347566.1.
- O-Acetyl-L-serine + Hydrogen sulfide -> Acetate + L-Cysteine + H+ in the cytosol. Cysteine synthase (EC 2.5.1.65), encoded by G_NP_347567_1 or NP_348852.1 or NP_349387.1.
- 2-Oxoglutarate + L-Cysteine <-> L-Glutamate + Mercaptopyruvate in the cytosol. Cysteine transaminase (EC 2.6.1.3), encoded by NP_348341.1.
- O-Acetyl-L-serine + Hydrogen sulfide -> Acetate + L-Cysteine in the cytosol. Cysteine synthase (EC 2.5.1.47, 2.5.1.65), encoded by NP_348852.1.
- ATP + GTP + H2O + Sulfate -> Adenosine 5'-phosphosulfate + GDP + Phosphate + Diphosphate in the cytosol. Sulfate adenyltransferase (EC 2.7.7.4), encoded by G_NP_346754_1 or NP_346755.1 or NP_349735.1 or (G_NP_346754_1 and NP_346755.1).
- Adenosine 5'-phosphosulfate + ATP -> ADP + H+ + 3'-Phosphoadenylyl sulfate in the cytosol. Adenylyl-sulfate kinase (EC 2.7.1.25), encoded by G_NP_346748_1 or NP_346755.1 or NP_349640.1.
- 3'-Phosphoadenylyl sulfate + Reduced thioredoxin -> 2 H+ + Adenosine 3',5'-bisphosphate + Sulfite + Oxidized thioredoxin in the cytosol. Phosphoadenylyl-sulfate reductase (thioredoxin) (EC 1.8.4.8), encoded by G_NP_348174_1 or NP_349683.1.
- H2O + Adenosine 3',5'-bisphosphate -> AMP + Phosphate in the cytosol. 3',5'-bisphosphate nucleotidase (EC 3.1.3.7), no gene assigned.
- Acetyl-CoA + L-Serine <-> O-Acetyl-L-serine + CoA in the cytosol. Serine O-acetyltransferase (EC 2.3.1.30), encoded by NP_347324.1.
- O-Acetyl-L-serine + Thiosulfate -> Acetate + S-Sulfo-L-cysteine in the cytosol. O-acetyl-L-serine sulfhydrylase (EC 2.5.1.47), encoded by G_NP_347030_1 or NP_348777.1 or NP_348852.1.
- 2 Reduced glutathione + S-Sulfo-L-cysteine -> L-Cysteine + Oxidized glutathione + H+ + Sulfite in the cytosol. S-sulfo-L-cysteine sulfite lyase, no gene assigned.

Subsystem: Cysteine Metabolism